1299998.0 (lanl/friendlyNets): Pyrimidine metabolism
Organism: Tractidigestivibacter scatoligenes
41 reactions and 29 genes.
The model file names no subsystems; reactions are grouped by the subsystem or pathway that their identifiers have in BiGG, VMH, KEGG or MetaCyc, so a group may be only a fragment of its pathway.

- ATP + CMP + H+ <=> ADP + CDP in the cytosol. ATP:CMP phosphotransferase (EC 2.7.4.14, 2.7.4.25), encoded by WP_059054368.1.
- CDP + trdrd => H2O + dCDP + trdox in the cytosol. 2'-Deoxycytidine diphosphate:oxidized-thioredoxin 2'-oxidoreductase (EC 1.17.4.1), encoded by WP_059053693.1 or WP_059053694.1.
- dCMP + ATP + H+ <=> dCDP + ADP in the cytosol. ATP:dCMP phosphotransferase (EC 2.7.4.14, 2.7.4.25), encoded by WP_059054368.1.
- ATP + dCDP => ADP + dCTP in the cytosol. ATP:dCDP phosphotransferase (EC 2.7.4.6), no gene assigned.
- NADPH + H+ + trdox <=> NADP + trdrd in the cytosol. NADPH:oxidized-thioredoxin oxidoreductase (EC 1.6.4.5, 1.8.1.9), encoded by WP_059054269.1.
- trdrd + CTP => dCTP + trdox + H2O in the cytosol. 2'-Deoxyuridine 5'-triphosphate:oxydized-thioredoxin 2'-oxidoreductase (EC 1.17.4.2), encoded by WP_059053193.1.
- UTP + trdrd => dUTP + H2O + trdox in the cytosol. 2'-Deoxyuridine 5'-triphosphate:oxydized-thioredoxin 2'-oxidoreductase (EC 1.17.4.2), encoded by WP_059053193.1.
- H2O + dUTP => PPi + 2 H+ + dUMP in the cytosol. dUTP nucleotidohydrolase (EC 3.6.1.19, 3.6.1.23), encoded by WP_059054263.1.
- ATP + H+ + dUMP <=> dUDP + ADP in the cytosol. ATP:dUMP phosphotransferase (EC 2.7.4.4, 2.7.4.9), encoded by WP_059054863.1.
- H2O + dUMP => Deoxyuridine + Phosphate in the cytosol. 2'-Deoxyuridine 5'-monophosphate phosphohydrolase (EC 3.1.3.5), encoded by WP_059052805.1.
- Phosphate + Deoxyuridine <=> Uracil + deoxyribose-1-phosphate in the cytosol. deoxyuridine:orthophosphate 2-deoxy-D-ribosyltransferase (EC 2.4.2.1, 2.4.2.23, 2.4.2.3), encoded by WP_059052824.1 or WP_059054848.1.
- Uracil + ribose-5-phosphate => Pseudouridine 5'-phosphate + H2O in the cytosol. uracil hydro-lyase (adding D-ribose 5-phosphate;pseudouridine-5'-phosphate-forming) (EC 3.2.-.-, 4.2.1.70), encoded by WP_235810782.1.
- Uracil + PRPP => PPi + H+ + UMP in the cytosol. UMP:diphosphate phospho-alpha-D-ribosyltransferase (EC 2.4.2.9), encoded by WP_059054181.1 and WP_059052418.1.
- H2O + UMP => Uridine + Phosphate in the cytosol. Uridine 5'-monophosphate phosphohydrolase (EC 3.1.3.5), encoded by WP_059052805.1.
- H2O + Uridine <=> Uracil + D-Ribose in the cytosol. Uridine ribohydrolase (EC 3.2.2.3, 3.2.2.8), encoded by WP_059055237.1.
- Phosphate + Uridine <=> Uracil + Ribose 1-phosphate in the cytosol. Uridine:phosphate alpha-D-ribosyltransferase (EC 2.4.2.2, 2.4.2.3), encoded by WP_059054867.1.
- H2O + Cytidine <=> D-Ribose + Cytosine in the cytosol. Cytidine ribohydrolase (EC 3.2.2.3, 3.2.2.8), encoded by WP_059055237.1.
- Cytosine + H2O + H+ => Uracil + NH3 in the cytosol. Cytosine aminohydrolase (EC 3.5.4.1), encoded by WP_059053069.1.
- ATP + H+ + UMP <=> ADP + UDP in the cytosol. ATP:UMP phosphotransferase (EC 2.7.4.14, 2.7.4.22, 2.7.4.4), encoded by WP_059054431.1.
- 5-10-Methylenetetrahydrofolate + dUMP => dTMP + Dihydrofolate in the cytosol. 5,10-Methylenetetrahydrofolate:dUMP C-methyltransferase (EC 2.1.1.45), encoded by WP_032111869.1.
- dTMP + H2O => Thymidine + Phosphate in the cytosol. Thymidylate 5'-phosphohydrolase (EC 3.1.3.35, 3.1.3.5), encoded by WP_059052805.1.
- ATP + H+ + dTMP <=> ADP + dTDP in the cytosol. ATP:dTMP phosphotransferase (EC 2.7.4.12, 2.7.4.13, 2.7.4.9), encoded by WP_059054863.1.
- ATP + dTDP => ADP + TTP in the cytosol. ATP:dTDP phosphotransferase (EC 2.7.4.6), no gene assigned.
- UDP + trdrd => H2O + dUDP + trdox in the cytosol. 2'-Deoxyuridine 5'-diphosphate:oxidized-thioredoxin 2'-oxidoreductase (EC 1.17.4.1), encoded by WP_059053693.1 or WP_059053694.1.
- ATP + CDP => ADP + CTP in the cytosol. ATP:CDP phosphotransferase (EC 2.7.4.6), no gene assigned.
- H2O + CTP => PPi + CMP + 2 H+ in the cytosol. CTP diphosphohydrolase (diphosphate-forming) (EC 3.6.1.-, 3.6.1.65, 3.6.1.8), encoded by WP_160327002.1.
- H2O + dCMP => Deoxycytidine + Phosphate in the cytosol. 2'-Deoxycytidine 5'-monophosphate phosphohydrolase (EC 3.1.3.-, 3.1.3.5), encoded by WP_059052805.1.
- H2O + H+ + dCMP => dUMP + NH3 in the cytosol. dCMP aminohydrolase (EC 3.5.4.12), encoded by WP_059054210.1.
- H2O + S-Dihydroorotate <=> N-Carbamoyl-L-aspartate + H+ in the cytosol. (S)-Dihydroorotate amidohydrolase (EC 3.5.2.3), encoded by WP_059054183.1.
- H2O + CMP => Cytidine + Phosphate in the cytosol. Cytidine-5'-monophosphate phosphohydrolase (EC 3.1.3.5, 3.1.3.91), encoded by WP_059052805.1.
- 5-Methylcytosine + H2O + H+ => Thymine + NH3 in the cytosol. 5-Methylcytosine aminohydrolase (EC 3.5.4.1), encoded by WP_059053069.1.
- UppppU + H2O => UTP + H+ + UMP in the cytosol. P1,P4-bis(5'-uridyl)-tetraphosphate uridylohydrolase (EC 3.6.1.17), encoded by WP_059054575.1.
- H2O + UTP => PPi + 2 H+ + UMP in the cytosol. Uridine triphosphate pyrophosphohydrolase (EC 3.6.1.19, 3.6.1.8), encoded by WP_160327002.1.
- H2O + ATP + L-Glutamine + UTP => ADP + Phosphate + L-Glutamate + CTP + 2 H+ in the cytosol. UTP:L-glutamine amido-ligase (ADP-forming) (EC 6.3.4.2), encoded by WP_059055736.1.
- ATP + NH3 + UTP => ADP + Phosphate + CTP + 2 H+ in the cytosol. UTP:ammonia ligase(ADP-forming) (EC 6.3.4.2), encoded by WP_059055736.1.
- H2O + 2 ATP + L-Glutamine + H2CO3 => 2 ADP + Phosphate + L-Glutamate + 2 H+ + Carbamoylphosphate in the cytosol. hydrogen-carbonate:L-glutamine amido-ligase (ADP-forming, carbamate-phosphorylating) (EC 6.3.5.5), encoded by WP_059054660.1 and WP_059054662.1.
- L-Aspartate + Carbamoylphosphate => Phosphate + H+ + N-Carbamoyl-L-aspartate in the cytosol. Carbamoyl-phosphate:L-aspartate carbamoyltransferase (EC 2.1.3.2), encoded by WP_032111710.1.
- NAD + S-Dihydroorotate <=> NADH + H+ + Orotate in the cytosol. (S)-dihydroorotate:NAD+ oxidoreductase (EC 1.3.1.14, 1.3.3.2), encoded by WP_059054187.1.
- PRPP + Orotate => PPi + H+ + Orotidylic acid in the cytosol. Orotidine-5'-phosphate:diphosphate phospho-alpha-D-ribosyl-transferase (EC 2.4.2.10), encoded by WP_059053235.1.
- Orotidylic acid + H+ => UMP + CO2 in the cytosol. orotidine-5'-phosphate carboxy-lyase (UMP-forming) (EC 4.1.1.23), encoded by WP_059054189.1.
- ATP + UDP => ADP + UTP in the cytosol. ATP:UDP phosphotransferase (EC 2.7.4.6), no gene assigned.

Genes: WP_059054368.1, WP_059052805.1, WP_059053193.1, WP_059054189.1, WP_059053069.1, WP_059054210.1, WP_059053235.1, WP_059054183.1, WP_160327002.1, WP_235810782.1, WP_059054181.1, WP_059052418.1, WP_059055237.1, WP_059055736.1, WP_032111710.1, WP_059054575.1, WP_059054660.1, WP_059054662.1, WP_059054867.1, WP_059054187.1, WP_059054863.1, WP_059053693.1, WP_059053694.1, WP_059054431.1, WP_059052824.1, WP_059054848.1, WP_059054263.1, WP_059054269.1, WP_032111869.1